32040.0 (lanl/friendlyNets): Amino sugar and nucleotide sugar metabolism
Organism: Paracidovorax konjaci
9 reactions and 8 genes.
The model file names no subsystems; reactions are grouped by the subsystem or pathway that their identifiers have in BiGG, VMH, KEGG or MetaCyc, so a group may be only a fragment of its pathway.

1. CDPglucose 4,6-hydro-lyase, EC 4.2.1.45
   CDP-glucose → CDP-4-dehydro-6-deoxy-D-glucose + H2O  (cytosol)
   Genes: SFE21293.1

2. UDP-N-acetylmuramate:NADP+ oxidoreductase, EC 1.1.1.158, 1.3.1.98
   NADP + UDP-MurNAc ⇌ UDP-N-acetylglucosamine enolpyruvate + NADPH + H+  (cytosol)
   Genes: SFD96143.1

3. chitobiose N-acetylglucosaminohydrolase, EC 3.2.1.52
   Chitobiose + H2O → 2 N-Acetyl-D-glucosamine  (cytosol)
   Genes: SFD36058.1

4. Acetyl-CoA:D-glucosamine-1-phosphate N-acetyltransferase, EC 2.3.1.157
   D-Glucosamine1-phosphate + Acetyl-CoA → N-Acetyl-D-glucosamine1-phosphate + CoA + H+  (cytosol)
   Genes: SFD44066.1 and SFD44066.1

5. UTP:N-acetyl-alpha-D-glucosamine-1-phosphate uridylyltransferase, EC 2.7.7.23
   UTP + N-Acetyl-D-glucosamine1-phosphate → PPi + UDP-N-acetylglucosamine  (cytosol)
   Genes: SFD44066.1 and SFD44066.1

6. UDP-N-acetyl-D-glucosamine 2-epimerase, EC 3.2.1.183, 5.1.3.14
   H2O + UDP-N-acetylglucosamine → N-Acetyl-D-mannosamine + UDP  (cytosol)
   Genes: SFD32301.1

7. UDP-N-acetyl-D-glucosamine 2-epimerase, EC 5.1.3.14
   UDP-N-acetylglucosamine ⇌ UDP-N-acetyl-D-mannosamine  (cytosol)
   Genes: SFD32301.1

8. Phosphoenolpyruvate:UDP-N-acetyl-D-glucosamine 1-carboxyvinyl-transferase, EC 2.5.1.7
   UDP-N-acetylglucosamine + Phosphoenolpyruvate → Phosphate + UDP-N-acetylglucosamine enolpyruvate  (cytosol)
   Genes: SFD77268.1 or SFD33245.1

9. D-Glucosamine 1-phosphate 1,6-phosphomutase, EC 5.4.2.10
   D-Glucosamine1-phosphate ⇌ D-Glucosamine phosphate  (cytosol)
   Genes: SFD53727.1